Alternate Carbon Metabolism in an organism or community that the file does not name
Subsystem of SRR9205627.asm1 (Gibbons-Lab/2021_microbiome_course_data), a genome-scale metabolic model of an organism or community that the file does not name. It holds 138 reactions and 115 genes.
The model file names no subsystems; reactions are grouped by the subsystem or pathway that their identifiers have in BiGG, VMH, KEGG or MetaCyc, so a group may be only a fragment of its pathway.

1. S-Propane-1,2-diol facilitated transport
   (S)-Propane-1,2-diol [extracellular space] <=> (S)-Propane-1,2-diol [cytosol]
   Genes: k141_100_43

2. Lacaldehyde reductase (S-propane-1,2-diol forming), EC 1.1.1.77
   H+ + L-Lactaldehyde + NADH <=> (S)-Propane-1,2-diol + NAD+  (cytosol)
   Genes: k141_3_89 or k141_87_82

3. 1,3-propanediol dehydrogenase
   3-Hydroxypropanal + H+ + NADPH <=> 1,3-Propanediol + NADP+  (cytosol)
   Genes: k141_16_50

4. 2-dehydro-D-gluconate reductase (NADH)
   2-Dehydro-D-gluconate + H+ + NADH => D-Gluconate + NAD+  (cytosol)
   Genes: k141_130_35 or k141_93_33

5. 5-keto-D-gluconate 5-reductase
   D-Gluconate + NAD+ <=> 5-Dehydro-D-gluconate + H+ + NADH  (cytosol)
   Genes: k141_43_36

6. 5-dehydro-D-gluconate reductase, EC 1.1.1.69
   5-Dehydro-D-gluconate + H+ + NADPH => D-Gluconate + NADP+  (cytosol)
   Genes: k141_43_36

7. Gluconokinase, EC 2.7.1.12
   ATP + D-Gluconate => 6-Phospho-D-gluconate + ADP + H+  (cytosol)
   Genes: k141_119_149

8. L-idonate 5-dehydrogenase, EC 1.1.1.264, 1.1.1.366
   5-Dehydro-D-gluconate + H+ + NADH <=> L-Idonate + NAD+  (cytosol)

9. 2-dehydro-D-gluconate reductase (NADPH), EC 1.1.1.215
   2-Dehydro-D-gluconate + H+ + NADPH => D-Gluconate + NADP+  (cytosol)
   Genes: k141_130_35 or k141_93_33

10. Alpha-amylase
   1,4-alpha-D-glucan => Maltohexaose  (cytosol)
   Genes: k141_96_10

11. Amylomaltase (maltohexaose), EC 2.4.1.25
   Maltose + Maltohexaose => D-Glucose + Maltoheptaose  (cytosol)
   Genes: k141_9_9

12. Xylose isomerase, EC 5.3.1.5
   D-Glucose <=> D-Fructose  (cytosol)
   Genes: k141_41_438

13. Hexokinase (D-fructose:ATP), EC 2.7.1.1, 2.7.1.4
   ATP + D-Fructose => ADP + D-Fructose 6-phosphate + H+  (cytosol)
   Genes: k141_22_17 or k141_26_44 or k141_68_7 or k141_85_3 or k141_87_100

14. Allulose 6-phosphate epimerase, EC 5.1.3.-
   Allulose 6-phosphate <=> D-Fructose 6-phosphate  (cytosol)

15. D-fructose 6-phosphate phosphatase
   D-Fructose 6-phosphate + H2O => D-Fructose + Phosphate  (cytosol)
   Genes: k141_92_67 or k141_96_19

16. Mannose-6-phosphate isomerase, EC 5.3.1.8
   D-Mannose 6-phosphate <=> D-Fructose 6-phosphate  (cytosol)
   Genes: k141_17_23 or k141_58_23 or k141_60_15

17. Maltodextrin glucosidase (maltoheptaose), EC 3.2.1.20
   H2O + Maltoheptaose => D-Glucose + Maltohexaose  (cytosol)
   Genes: k141_72_1 or k141_87_5

18. Maltodextrin glucosidase (maltohexaose), EC 3.2.1.20
   H2O + Maltohexaose => D-Glucose + Maltopentaose  (cytosol)
   Genes: k141_72_1 or k141_87_5

19. Amylomaltase (maltopentaose), EC 2.4.1.25
   Maltose + Maltopentaose => D-Glucose + Maltohexaose  (cytosol)
   Genes: k141_9_9

20. Maltodextrin phosphorylase (maltohexaose), EC 2.4.1.1
   Maltohexaose + Phosphate <=> D-Glucose 1-phosphate + Maltopentaose  (cytosol)
   Genes: k141_10_8

21. Maltodextrin phosphorylase (maltopentaose), EC 2.4.1.1
   Maltopentaose + Phosphate <=> D-Glucose 1-phosphate + Maltotetraose  (cytosol)
   Genes: k141_10_8

22. Maltodextrin phosphorylase (maltoheptaose), EC 2.4.1.1
   Maltoheptaose + Phosphate <=> D-Glucose 1-phosphate + Maltohexaose  (cytosol)
   Genes: k141_10_8

23. Phosphoglucomutase, EC 5.4.2.2, 5.4.2.5, 5.4.2.8
   D-Glucose 1-phosphate <=> D-Glucose 6-phosphate  (cytosol)
   Genes: k141_49_115 or k141_75_292 or k141_81_23 or k141_93_6

24. Maltooligosyltrehalose synthase (maltohexaose)
   Maltohexaose => Maltotetraosyltrehalose  (cytosol)

25. Maltooligosyltrehalose trehalohydrolase (maltotetraosyltrehalose)
   H2O + Maltotetraosyltrehalose => Maltotetraose + Trehalose  (cytosol)
   Genes: k141_109_3

26. Amylomaltase (maltotetraose), EC 2.4.1.25
   Maltose + Maltotetraose => D-Glucose + Maltopentaose  (cytosol)
   Genes: k141_9_9

27. Maltodextrin glucosidase (maltopentaose), EC 3.2.1.20, 3.2.1.74
   H2O + Maltopentaose => D-Glucose + Maltotetraose  (cytosol)
   Genes: k141_72_1 or k141_87_5

28. Maltodextrin glucosidase (maltotetraose)
   H2O + Maltotetraose => D-Glucose + Maltotriose  (cytosol)
   Genes: k141_31_2 or k141_72_1 or k141_87_5

29. Amylomaltase (maltotriose), EC 2.4.1.25
   Maltose + Maltotriose => D-Glucose + Maltotetraose  (cytosol)
   Genes: k141_9_9

30. Maltodextrin glucosidase (maltotriose), EC 3.2.1.20
   H2O + Maltotriose => D-Glucose + Maltose  (cytosol)
   Genes: k141_106_41 or k141_31_2 or k141_72_1 or k141_87_5

31. Maltose trehalose isomerase, EC 5.4.99.16
   Trehalose <=> Maltose  (cytosol)
   Genes: k141_31_2 or k141_87_5

32. Maltooligosyltrehalose synthase (maltopentaose)
   Maltopentaose => Maltotriosyltrehalose  (cytosol)

33. Maltooligosyltrehalose trehalohydrolase (maltotriosyltrehalose)
   H2O + Maltotriosyltrehalose => Maltotriose + Trehalose  (cytosol)
   Genes: k141_109_3

34. Alpha-amylase (periplasm)
   1,4-alpha-D-glucan => Maltohexaose  (periplasm)
   Genes: k141_87_5

35. N-acetylmuramate 6-phosphate hydrolase, EC 4.2.1.126
   N-acetylmuramate 6-phosphate + H2O => N-Acetyl-D-glucosamine 6-phosphate + D-Lactate  (cytosol)
   Genes: k141_100_10

36. N-acetylglucosamine-6-phosphate deacetylase, EC 3.5.1.25
   N-Acetyl-D-glucosamine 6-phosphate + H2O => Acetate + D-Glucosamine 6-phosphate  (cytosol)
   Genes: k141_124_133 or k141_87_111

37. Glucosamine-6-phosphate deaminase, EC 3.5.99.6
   D-Glucosamine 6-phosphate + H2O => D-Fructose 6-phosphate + Ammonium  (cytosol)
   Genes: k141_133_76

38. N-acetylmannosamine 6-phosphate epimerase, EC 5.1.3.9
   N-Acetyl-D-mannosamine 6-phosphate <=> N-Acetyl-D-glucosamine 6-phosphate  (cytosol)

39. Alcohol dehydrogenase (methanol), EC 1.1.1.244
   Methanol + NAD+ <=> Formaldehyde + H+ + NADH  (cytosol)
   Genes: k141_3_89 or k141_75_11 or k141_87_82

40. Alcohol dehydrogenase (glycerol), EC 1.1.1.21, 1.1.1.72
   D-Glyceraldehyde + H+ + NADH <=> Glycerol + NAD+  (cytosol)
   Genes: k141_3_89

41. Glycerol kinase, EC 2.7.1.30
   ATP + Glycerol => ADP + Glycerol 3-phosphate + H+  (cytosol)
   Genes: k141_119_149 or k141_48_12

42. Glycerol-3-phosphate dehydrogenase (NADP), EC 1.1.1.94
   Glycerol 3-phosphate + NADP+ <=> Dihydroxyacetone phosphate + H+ + NADPH  (cytosol)
   Genes: k141_75_288

43. Alkaline phosphatase, EC 3.1.3.1, 3.1.3.2
   Dihydroxyacetone phosphate + H2O => Dihydroxyacetone + Phosphate  (cytosol)
   Genes: k141_127_44 or k141_66_21

44. Dihydroxyacetone phosphotransferase, EC 2.7.1.121
   Dihydroxyacetone + Phosphoenolpyruvate => Dihydroxyacetone phosphate + Pyruvate  (cytosol)
   Genes: k141_120_42

45. L-fuculose 1-phosphate aldolase, EC 4.1.2.17
   L-Fuculose 1-phosphate <=> Dihydroxyacetone phosphate + L-Lactaldehyde  (cytosol)
   Genes: k141_132_4

46. Rhamnulose-1-phosphate aldolase, EC 4.1.2.19
   L-Rhamnulose 1-phosphate <=> Dihydroxyacetone phosphate + L-Lactaldehyde  (cytosol)
   Genes: k141_3_85 or k141_3_88

47. Tagatose-bisphosphate aldolase, EC 4.1.2.40
   D-Tagatose 1,6-biphosphate <=> Dihydroxyacetone phosphate + Glyceraldehyde 3-phosphate  (cytosol)
   Genes: k141_109_32

48. 2-dehydro-3-deoxy-6-phosphogalactonate aldolase, EC 4.1.2.21, 4.1.2.55
   2-Dehydro-3-deoxy-D-galactonate 6-phosphate <=> Glyceraldehyde 3-phosphate + Pyruvate  (cytosol)

49. Methylisocitrate lyase, EC 4.1.3.30
   Methylisocitrate <=> Pyruvate + Succinate  (cytosol)
   Genes: k141_18_4

50. 3-oxoacid CoA-transferase (Succinyl-CoA: 3-methylbutanoate)
   3-Methylbutanoic acid + Succinyl-CoA <=> Isovaleryl-CoA + Succinate  (cytosol)
   Genes: k141_24_11

51. 3-Methylbutanoyl-CoA:(acceptor) 2,3-oxidoreductase, EC 1.3.8.4, 1.3.8.7, 1.3.99.10
   FAD + Isovaleryl-CoA <=> 3-Methylbut-2-enoyl-CoA + FADH2  (cytosol)

52. Propanoyl-CoA: succinate CoA-transferase, EC 2.8.3.1
   Propanoyl-CoA + Succinate => Propionate (n-C3:0) + Succinyl-CoA  (cytosol)
   Genes: k141_24_11

53. Acetate-CoA ligase (ADP-forming), EC 6.2.1.13
   ATP + CoA + Propionate (n-C3:0) => ADP + Phosphate + Propanoyl-CoA  (cytosol)
   Genes: k141_3_76

54. 2-methylcitrate synthase, EC 2.3.3.5
   H2O + Oxaloacetate + Propanoyl-CoA => 2-Methylcitrate + CoA + H+  (cytosol)
   Genes: k141_75_236

55. 2-methylcitrate dehydratase, EC 4.2.1.79
   2-Methylcitrate => Cis-2-Methylaconitate + H2O  (cytosol)

56. 2-methylisocitrate dehydratase, EC 4.2.1.99
   Cis-2-Methylaconitate + H2O <=> Methylisocitrate  (cytosol)
   Genes: k141_75_238

57. Phosphate acetyltransferase, EC 2.3.1.222, 2.3.1.8
   Phosphate + Propanoyl-CoA => CoA + Propanoyl phosphate  (cytosol)
   Genes: k141_75_8 or k141_87_11

58. Propionate kinase, EC 2.7.2.15
   ADP + Propanoyl phosphate <=> ATP + Propionate (n-C3:0)  (cytosol)
   Genes: k141_87_10

59. Methylmalonyl-CoA mutase
   Succinyl-CoA => (S)-Methylmalonyl-CoA  (cytosol)
   Genes: k141_75_255

60. Methylmalonyl-CoA decarboxylase, EC 4.1.1.41, 4.1.1.9
   H+ + (S)-Methylmalonyl-CoA => CO2 + Propanoyl-CoA  (cytosol)
   Genes: k141_109_27

61. Methylmalonyl-CoA epimerase, EC 5.1.99.1
   (R)-Methylmalonyl-CoA <=> (S)-Methylmalonyl-CoA  (cytosol)
   Genes: k141_109_26

62. Methylmalonyl-CoA mutase, EC 5.4.99.2
   Succinyl-CoA => (R)-Methylmalonyl-CoA  (cytosol)
   Genes: k141_75_255 or (k141_75_255 and k141_75_256)

63. Glycerol-3-phosphatase, EC 3.1.3.2, 3.1.3.21
   Glycerol 3-phosphate + H2O => Glycerol + Phosphate  (cytosol)
   Genes: k141_96_19

64. Alcohol dehydrogenase (butanol), EC 1.1.1.-
   Butanol + NAD+ <=> Butanal + H+ + NADH  (cytosol)
   Genes: k141_3_89

65. Aldehyde dehydrogenase (butanal, NAD)
   Butanal + H2O + NAD+ => Butyrate (n-C4:0) + 2 H+ + NADH  (cytosol)

66. Aldehyde dehydrogenase (propanal, NADP)
   H2O + NADP+ + Propanal => 2 H+ + NADPH + Propionate (n-C3:0)  (cytosol)
   Genes: k141_16_50

67. Allose kinase, EC 2.7.1.55
   D-Allose + ATP => ADP + D-Allose 6-phosphate + H+  (cytosol)
   Genes: k141_87_100

68. Allose 6-phosphate isomerase, EC 5.3.1.6
   D-Allose 6-phosphate <=> Allulose 6-phosphate  (cytosol)
   Genes: k141_25_63

69. Altronate hydrolase, EC 4.2.1.7
   D-Altronate => 2-Dehydro-3-deoxy-D-gluconate + H2O  (cytosol)
   Genes: k141_16_1

70. 2-dehydro-3-deoxygluconokinase, EC 2.7.1.178, 2.7.1.45
   2-Dehydro-3-deoxy-D-gluconate + ATP => 2-Dehydro-3-deoxy-D-gluconate 6-phosphate + ADP + H+  (cytosol)
   Genes: k141_16_3

71. N-acetyl-D-mannosamine kinase, EC 2.7.1.60
   N-Acetyl-D-mannosamine + ATP => N-Acetyl-D-mannosamine 6-phosphate + ADP + H+  (cytosol)
   Genes: k141_22_17 or k141_44_7

72. L-fucose isomerase, EC 5.3.1.3
   D Arabinose <=> D-Ribulose  (cytosol)
   Genes: k141_48_14

73. L-arabinose isomerase, EC 5.3.1.4, 5.3.1.5
   L-Arabinose <=> L-Ribulose  (cytosol)
   Genes: k141_132_3

74. L-ribulokinase (L-ribulose), EC 2.7.1.16
   ATP + L-Ribulose => ADP + H+ + L-Ribulose 5-phosphate  (cytosol)
   Genes: k141_132_2 or k141_3_85 or k141_41_439

75. L-ribulose-phosphate 4-epimerase, EC 5.1.3.4
   L-Ribulose 5-phosphate <=> D-Xylulose 5-phosphate  (cytosol)
   Genes: k141_132_4 or k141_49_111

76. 3,5-cyclic-nucleotide phosphodiesterase
   Cyclic diguanosine monophosphate + H2O => 5-Phosphoguanylyl(3->5)guanosine + H+  (cytosol)
   Genes: k141_130_143 or k141_130_7 or k141_37_17 or k141_57_6 or k141_85_6

77. 2,4-dihydroxyhept-2-ene-1,7-dioic acid aldolase, EC 4.1.2.52
   2,4-Dihydroxyhept-2-enedioate => Pyruvate + Succinic semialdehyde  (cytosol)

78. 2,5-diketo-D-gluconate reductase
   2,5-diketo-D-gluconate + H+ + NADPH => 2-Dehydro-L-gulonate + NADP+  (cytosol)
   Genes: k141_59_27

79. 2-Dehydro-L-gulonate reductase to gluconate (NADH)
   2-Dehydro-L-gulonate + H+ + NADH => D-Gluconate + NAD+  (cytosol)
   Genes: k141_93_33

80. 2-Dehydro-L-gulonate reductase to gluconate (NADPH)
   2-Dehydro-L-gulonate + H+ + NADPH => D-Gluconate + NADP+  (cytosol)
   Genes: k141_93_33

81. 2-dehydro-L-gulonate reductase (NADH)
   2-Dehydro-L-gulonate + H+ + NADH => L-Idonate + NAD+  (cytosol)
   Genes: k141_130_35 or k141_93_33

82. 2-dehydro-L-gulonate reductase (NADPH)
   2-Dehydro-L-gulonate + H+ + NADPH => L-Idonate + NADP+  (cytosol)
   Genes: k141_130_35 or k141_93_33

83. 2,5-diketo-D-gluconate reductase (NADH)
   2,5-diketo-D-gluconate + H+ + NADH => 5-Dehydro-D-gluconate + NAD+  (cytosol)
   Genes: k141_130_35 or k141_93_33

84. 2,5-diketo-D-gluconate reductase (NADPH), EC 1.1.1.215
   2,5-diketo-D-gluconate + H+ + NADPH => 5-Dehydro-D-gluconate + NADP+  (cytosol)
   Genes: k141_130_35 or k141_93_33

85. Deoxyribokinase, EC 2.7.1.15
   ATP + Deoxyribose => 2-Deoxy-D-ribose 5-phosphate + ADP + H+  (cytosol)
   Genes: k141_26_44 or k141_26_45

86. Deoxyribose-phosphate aldolase, EC 4.1.2.4
   2-Deoxy-D-ribose 5-phosphate => Acetaldehyde + Glyceraldehyde 3-phosphate  (cytosol)
   Genes: k141_119_151 or k141_43_4

87. Aldehyde dehydrogenase (acetaldehyde, NADP), EC 1.2.1.-, 1.2.1.4, 1.2.1.5
   Acetaldehyde + H2O + NADP+ => Acetate + 2 H+ + NADPH  (cytosol)
   Genes: k141_16_50 or k141_2_11 or k141_59_78

88. D(-)-tartrate dehydratase, EC 4.2.1.81
   D-tartrate => H2O + Oxaloacetate  (cytosol)
   Genes: k141_39_84

89. D-xylonate dehydratase
   D-Xylonate <=> 2-dehydro-3-deoxy-D-arabinonate + H2O  (cytosol)
   Genes: k141_75_244

90. D-fructose 1-phosphate phosphatase
   D-Fructose 1-phosphate + H2O => D-Fructose + Phosphate  (cytosol)
   Genes: k141_92_67 or k141_96_19

91. L-fucose isomerase, EC 5.3.1.3
   L-Fucose <=> L-fuculose  (cytosol)
   Genes: k141_48_14

92. L-fuculokinase, EC 2.7.1.51
   ATP + L-fuculose => ADP + L-Fuculose 1-phosphate + H+  (cytosol)

93. Beta-fructofuranosidase, EC 3.2.1.26
   H2O + Sucrose 6-phosphate => D-Fructose + D-Glucose 6-phosphate  (cytosol)
   Genes: k141_13_5 or k141_68_5

94. Galactarate dehydratase, EC 4.2.1.42
   D-Galactarate => 5-Dehydro-4-deoxy-D-glucarate + H2O  (cytosol)
   Genes: k141_16_1

95. 5-dehydro-4-deoxyglucarate aldolase, EC 4.1.2.20
   5-Dehydro-4-deoxy-D-glucarate => 2-Hydroxy-3-oxopropanoate + Pyruvate  (cytosol)

96. Hydroxypyruvate isomerase, EC 5.3.1.22
   Hydroxypyruvate <=> 2-Hydroxy-3-oxopropanoate  (cytosol)

97. Galactonate dehydratase, EC 4.2.1.140, 4.2.1.6
   D-Galactonate => 2-Dehydro-3-deoxy-D-galactonate + H2O  (cytosol)

98. 2-dehydro-3-deoxygalactonokinase, EC 2.7.1.178, 2.7.1.58
   2-Dehydro-3-deoxy-D-galactonate + ATP => 2-Dehydro-3-deoxy-D-galactonate 6-phosphate + ADP + H+  (cytosol)

99. Aldose-1-epimerase, EC 5.1.3.3
   Beta D-Galactose => D-Galactose  (periplasm)
   Genes: k141_87_171

100. A-galactosidase (melibiose), EC 3.2.1.22
   H2O + Melibiose => D-Galactose + D-Glucose  (cytosol)
   Genes: k141_72_1 or k141_72_43 or k141_87_5

101. Galactokinase, EC 2.7.1.6
   ATP + D-Galactose <=> ADP + Alpha-D-Galactose 1-phosphate + H+  (cytosol)
   Genes: k141_60_12

102. Galactitol-1-phosphate dehydrogenase, EC 1.1.1.251
   Galactitol 1-phosphate + NAD+ <=> H+ + NADH + D-Tagatose 6-phosphate  (cytosol)
   Genes: k141_87_82

103. Phosphofructokinase, EC 2.7.1.11, 2.7.1.144, 2.7.1.56
   ATP + D-Tagatose 6-phosphate => ADP + H+ + D-Tagatose 1,6-biphosphate  (cytosol)
   Genes: k141_75_229 or k141_92_63

104. Glucuronate isomerase (D-glucuronate), EC 5.3.1.12
   D-Glucuronate <=> D-Fructuronate  (cytosol)
   Genes: k141_41_255

105. Mannonate oxidoreductase, EC 1.1.1.57
   D-Mannonate + NAD+ <=> D-Fructuronate + H+ + NADH  (cytosol)

106. Glucuronate isomerase (D-galacturonate), EC 5.3.1.12
   D-Galacturonate <=> D-Tagaturonate  (cytosol)
   Genes: k141_41_255

107. Tagaturonate reductase, EC 1.1.1.58
   D-Altronate + NAD+ <=> H+ + NADH + D-Tagaturonate  (cytosol)
   Genes: k141_41_253

108. Hydroxypyruvate reductase (NADH), EC 1.1.1.26, 1.1.1.29, 1.1.1.81
   H+ + Hydroxypyruvate + NADH => (R)-Glycerate + NAD+  (cytosol)
   Genes: k141_130_35 or k141_49_79 or k141_92_58 or k141_93_33

109. Hydroxypyruvate reductase (NADPH), EC 1.1.1.79, 1.1.1.81
   H+ + Hydroxypyruvate + NADPH => (R)-Glycerate + NADP+  (cytosol)
   Genes: k141_130_35 or k141_92_58 or k141_93_33

110. Ketoinositol reductase
   2-Inosose + H+ + NADPH => Myo-Inositol + NADP+  (cytosol)
   Genes: k141_108_54

111. B-galactosidase, EC 3.2.1.108, 3.2.1.23
   H2O + Lactose => D-Galactose + D-Glucose  (cytosol)
   Genes: k141_39_147 or k141_41_46 or k141_78_9 or k141_97_19

112. B-galactosidase, EC 3.2.1.108, 3.2.1.23
   H2O + Lactose => D-Galactose + D-Glucose  (periplasm)
   Genes: k141_87_131

113. Lyxose isomerase, EC 5.3.1.-
   L-Lyxose => L-Xylulose  (cytosol)
   Genes: k141_3_86

114. L-xylulokinase, EC 2.7.1.53
   ATP + L-Xylulose => ADP + H+ + L-Xylulose 5-phosphate  (cytosol)

115. L-xylulose 5-phosphate 3-epimerase, EC 5.-.-.-, 5.1.3.22
   L-Xylulose 5-phosphate => L-Ribulose 5-phosphate  (cytosol)

116. Malate decarboxylating oxidoreductase (decarboxylating), EC 1.1.1.83
   D-Malate + NAD+ => CO2 + NADH + Pyruvate  (cytosol)
   Genes: k141_73_54

117. D-mannonate hydrolyase, EC 4.2.1.8
   D-Mannonate => 2-Dehydro-3-deoxy-D-gluconate + H2O  (cytosol)
   Genes: k141_100_13 or k141_59_77

118. 2-Oxobutanoate formate lyase, EC 2.3.1.54
   2-Oxobutanoate + CoA => Formate + Propanoyl-CoA  (cytosol)
   Genes: k141_100_21 or k141_30_17 or (k141_100_21 and k141_100_22) or (k141_30_17 and k141_30_18)

119. Phosphoglycolate phosphatase, EC 3.1.3.18
   2-Phosphoglycolate + H2O => Glycolate + Phosphate  (cytosol)
   Genes: k141_119_40 or k141_124_111 or k141_78_45

120. Phosphomannomutase, EC 5.4.2.8
   D-Mannose 1-phosphate <=> D-Mannose 6-phosphate  (cytosol)
   Genes: k141_49_115 or k141_93_6

121. Mannose 6-phosphate phosphatase
   H2O + D-Mannose 6-phosphate => D-Mannose + Phosphate  (cytosol)
   Genes: k141_92_67 or k141_96_19

122. Hexokinase (D-mannose:ATP), EC 2.7.1.1, 2.7.1.7
   ATP + D-Mannose => ADP + H+ + D-Mannose 6-phosphate  (cytosol)
   Genes: k141_22_17 or k141_85_3

123. Propane-1,2-diol:NADP+ 1-oxidoreductase, EC 1.1.1
   H+ + D-Lactaldehyde + NADPH => (R)-Propane-1,2-diol + NADP+  (cytosol)
   Genes: k141_59_27

124. Phosphopentomutase, EC 5.4.2.2, 5.4.2.7
   Alpha-D-Ribose 1-phosphate <=> Alpha-D-Ribose 5-phosphate  (cytosol)
   Genes: k141_49_115 or k141_93_6

125. Ribose 5-phosphate phosphatase
   H2O + Alpha-D-Ribose 5-phosphate => Phosphate + D-Ribose  (cytosol)
   Genes: k141_92_67 or k141_96_19

126. Ribokinase, EC 2.7.1.15
   ATP + D-Ribose => ADP + H+ + Alpha-D-Ribose 5-phosphate  (cytosol)
   Genes: k141_26_44 or k141_26_45

127. L-rhamnose isomerase, EC 5.3.1.14
   L-Rhamnose <=> L-Rhamnulose  (cytosol)
   Genes: k141_3_86

128. Rhamnulokinase, EC 2.7.1.5
   ATP + L-Rhamnulose => ADP + H+ + L-Rhamnulose 1-phosphate  (cytosol)
   Genes: k141_3_85

129. Sucrose hydrolyzing enzyme, EC 2.4.1.10, 2.4.1.4, 2.4.1.9, 3.2.1.10, 3.2.1.20, 3.2.1.26, 3.2.1.48
   H2O + Sucrose => D-Fructose + D-Glucose  (cytosol)
   Genes: k141_13_5 or k141_68_5 or k141_87_5

130. Trehalose-6-phosphate hydrolase, EC 3.2.1.122, 3.2.1.93
   H2O + Alpha,alpha'-Trehalose 6-phosphate => D-Glucose 6-phosphate + D-Glucose  (cytosol)
   Genes: k141_109_3 or k141_87_5

131. UDP-N-acetyl-D-glucosamine pyrophosphohydrolase (periplasm), EC 3.6.1.45
   H2O + UDP-N-acetyl-D-glucosamine => N-Acetyl-D-glucosamine 1-phosphate + 2 H+ + UMP  (periplasm)
   Genes: k141_85_13

132. N-acetyl-D-glucosamine 1-phosphatase (periplasm), EC 3.1.3.10
   N-Acetyl-D-glucosamine 1-phosphate + H2O => N-Acetyl-D-glucosamine + Phosphate  (periplasm)

133. UDPglucose 4-epimerase, EC 5.1.3.2
   UDPglucose <=> UDPgalactose  (cytosol)
   Genes: k141_120_66 or k141_130_142 or k141_56_12 or k141_75_109 or k141_75_180

134. Acyl-CoA dehydrogenase (pentanoyl-CoA)
   FAD + Pentanoyl-CoA <=> FADH2 + Pent-2-enoyl-CoA  (cytosol)
   Genes: k141_73_3

135. Xylose isomerase, EC 5.3.1.5
   D-Xylose <=> D-Xylulose  (cytosol)
   Genes: k141_41_438

136. Xylulokinase, EC 2.7.1.17
   ATP + D-Xylulose => ADP + H+ + D-Xylulose 5-phosphate  (cytosol)
   Genes: k141_119_149 or k141_132_2 or k141_41_439

137. Phenylacetate-CoA ligase, EC 6.2.1.30
   ATP + CoA + Phenylacetic acid => AMP + Phenylacetyl-CoA + Diphosphate  (cytosol)
   Genes: k141_58_47

138. Phenylacetyl-CoA thioesterase
   H2O + Phenylacetyl-CoA => CoA + H+ + Phenylacetic acid  (cytosol)

Genes: k141_100_43, k141_16_50, k141_130_35, k141_93_33, k141_43_36, k141_96_10, k141_87_5, k141_3_76, k141_100_10, k141_124_133, k141_87_111, k141_3_89, k141_75_11, k141_87_82, k141_2_11, k141_59_78, k141_127_44, k141_66_21, k141_87_100, k141_25_63, k141_16_1, k141_9_9, k141_22_17, k141_44_7, k141_48_14, k141_132_3, k141_130_143, k141_130_7, k141_37_17, k141_57_6, k141_85_6, k141_16_3, k141_120_42, k141_59_27, k141_26_44, k141_26_45, k141_119_151, k141_43_4, k141_39_84, k141_75_244, k141_92_67, k141_96_19, k141_132_4, k141_13_5, k141_68_5, k141_75_288, k141_133_76, k141_60_12, k141_87_171, k141_72_1, k141_72_43, k141_119_149, k141_48_12, k141_41_255, k141_85_3, k141_68_7, k141_49_79, k141_92_58, k141_108_54, k141_39_147, k141_41_46, k141_78_9, k141_97_19, k141_87_131, k141_3_86, k141_73_54, k141_17_23, k141_58_23, k141_60_15, k141_18_4, k141_75_236, k141_75_238, k141_106_41, k141_31_2, k141_10_8, k141_109_27, k141_109_26, k141_75_255, k141_75_256, k141_100_13, k141_59_77, k141_109_3, k141_100_21, k141_30_17, k141_100_22, k141_30_18, k141_24_11, k141_58_47, k141_75_229, k141_92_63, k141_119_40, k141_124_111, k141_78_45, k141_49_115, k141_75_292, k141_81_23, k141_93_6, k141_87_10, k141_75_8, k141_87_11, k141_132_2, k141_3_85, k141_41_439, k141_49_111, k141_3_88, k141_41_253, k141_109_32, k141_85_13, k141_120_66, k141_130_142, k141_56_12, k141_75_109, k141_75_180, k141_73_3, k141_41_438